Xylan Metabolism in an organism or community that the file does not name
Subsystem of SRR9274874.asm1 (Gibbons-Lab/2021_microbiome_course_data), a genome-scale metabolic model of an organism or community that the file does not name. It holds 5 reactions and 4 genes.
The model file names no subsystems; reactions are grouped by the subsystem or pathway that their identifiers have in BiGG, VMH, KEGG or MetaCyc, so a group may be only a fragment of its pathway.

1. Alpha-glucuronidase, de-branching xylan (GLCURS1)
   H2O + Xylan (4 backbone units, 1 glcur side chain) <-> D-Glucuronate + Xylotetraose  (cytosol)
   Genes: k141_163_4

2. Exo-xylosidase (XYLOS1)
   3 H2O + Xylotetraose <-> 4 D-Xylose  (cytosol)
   Genes: k141_408_38 or k141_49_32

3. Exo-xylosidase (XYLOS2)
   2 H2O + Xylotriose <-> 3 D-Xylose  (cytosol)
   Genes: k141_408_38 or k141_49_32

4. Exo-xylosidase (XYLOS3)
   H2O + Xylobiose <-> 2 D-Xylose  (cytosol)
   Genes: k141_408_38 or k141_49_32

5. Xylanase (endo-acting) (extracellular) (XYLe)
   H2O + Xylan (8 backbone units, 2 glcur side chain) -> 2 Xylan (4 backbone units, 1 glcur side chain)  (extracellular space)
   Genes: k141_123_9

Genes: k141_163_4, k141_408_38, k141_49_32, k141_123_9